AGORA2 Lactococcus lactis subsp lactis CV56: Tyrosine metabolism
Organism: Lactococcus lactis subsp lactis CV56
3 reactions and 7 genes.
Reactions are grouped by the subsystem they have in other AGORA2 strains.

reaction | equation | compartment | EC | gene rule | PMID
PPND: prephenate dehydrogenase | Nicotinamide adenine dinucleotide + Prephenate → 3-(4-hydroxyphenyl)pyruvate + Carbon dioxide + Nicotinamide adenine dinucleotide - reduced | cytoplasm | 1.3.1.12 | 929102.3.1740_15.peg | -
TYRTA: Tyrosine Transaminase | 2-Oxoglutarate + L-tyrosine ⇌ 3-(4-hydroxyphenyl)pyruvate + L-glutamate | cytoplasm | 2.6.1.1, 2.6.1.5, 2.6.1.57, 2.6.1.9 | 929102.3.1213_20.peg or 929102.3.1835_21.peg or 929102.3.1989_21.peg or 929102.3.2098_21.peg or 929102.3.56_18.peg | -
PPND2: PrephenateNADP+ oxidoreductase(decarboxylating) | Nicotinamide adenine dinucleotide phosphate + Prephenate → 3-(4-hydroxyphenyl)pyruvate + Carbon dioxide + Nicotinamide adenine dinucleotide phosphate - reduced | cytoplasm | 1.3.1.13 | CVCAS_RS08510 | -